Pentose phosphate pathway - Sinorhizobium meliloti SM11
KEGG pathway smx00030
Organism: Sinorhizobium meliloti SM11 (Prokaryotes > Bacteria > Alphaproteobacteria > Sinorhizobium)
The steps and any description are KEGG's general ones. This genome's genes are matched to them by orthology.
Class: Metabolism > Carbohydrate metabolism

Pentose phosphate pathway (Pentose phosphate cycle) (module M00004, complete in this genome)
Step 1: beta-D-Glucose 6-phosphate => D-Glucono-1,5-lactone 6-phosphate. beta-D-Glucose 6-phosphate + NADP+ <=> D-Glucono-1,5-lactone 6-phosphate + NADPH + H+ (R02736, EC 1.1.1.363, 1.1.1.49). Catalysed by glucose-6-phosphate 1-dehydrogenase: zwf (SM11_chr0343). Alternatively: beta-D-Glucose 6-phosphate + NAD+ <=> D-Glucono-1,5-lactone 6-phosphate + NADH + H+ (R10907, EC 1.1.1.363). Catalysed by glucose-6-phosphate 1-dehydrogenase: zwf.
Step 2: D-Glucono-1,5-lactone 6-phosphate => 6-Phospho-D-gluconate. D-Glucono-1,5-lactone 6-phosphate + H2O <=> 6-Phospho-D-gluconate (R02035, EC 3.1.1.31). Catalysed by 6-phosphogluconolactonase: pgl (SM11_chr0342).
Step 3: 6-Phospho-D-gluconate => D-Ribulose 5-phosphate. 6-Phospho-D-gluconate + NADP+ <=> D-Ribulose 5-phosphate + CO2 + NADPH + H+ (R01528, EC 1.1.1.44). Catalysed by 6-phosphogluconate dehydrogenase: gnd (SM11_chr1399). Alternatively: 6-Phospho-D-gluconate + NAD+ <=> D-Ribulose 5-phosphate + CO2 + NADH + H+ (R10221, EC 1.1.1.343). Catalysed by 6-phosphogluconate dehydrogenase: gnd.
Step 4: D-Ribulose 5-phosphate <=> D-Xylulose 5-phosphate (R01529, EC 5.1.3.1). Catalysed by ribulose-phosphate 3-epimerase: rpe (SM11_chr1642), ppe (SM11_pD1415).
Step 5: From the product of step 3: D-Ribulose 5-phosphate <=> D-Ribose 5-phosphate. D-Ribose 5-phosphate <=> D-Ribulose 5-phosphate (R01056, EC 5.3.1.6). Catalysed by ribose 5-phosphate isomerase A: rpiA (SM11_chr1543); ribose 5-phosphate isomerase B: SM11_pD1242.
Step 6: D-Ribose 5-phosphate + D-Xylulose 5-phosphate <=> Sedoheptulose 7-phosphate + D-Glyceraldehyde 3-phosphate. Sedoheptulose 7-phosphate + D-Glyceraldehyde 3-phosphate <=> D-Ribose 5-phosphate + D-Xylulose 5-phosphate (R01641, EC 2.2.1.1). Catalysed by transketolase: SM11_chr1707, SM11_chr1708, tktA (SM11_chr2724), tktA2 (SM11_chr2926), cbbT (SM11_pD1410).
Step 7: Sedoheptulose 7-phosphate + D-Glyceraldehyde 3-phosphate <=> D-Erythrose 4-phosphate + D-Fructose 6-phosphate (R08575, EC 2.2.1.2). Catalysed by transaldolase: tal (SM11_chr3219).
Step 8: D-Erythrose 4-phosphate + D-Xylulose 5-phosphate <=> D-Fructose 6-phosphate + D-Glyceraldehyde 3-phosphate. D-Fructose 6-phosphate + D-Glyceraldehyde 3-phosphate <=> D-Erythrose 4-phosphate + D-Xylulose 5-phosphate (R01067, EC 2.2.1.1). Catalysed by transketolase: SM11_chr1707, SM11_chr1708, tktA, tktA2, cbbT.
Step 9: D-Fructose 6-phosphate <=> alpha-D-Glucose 6-phosphate. alpha-D-Glucose 6-phosphate <=> D-Fructose 6-phosphate (R13199, EC 5.3.1.9). Catalysed by glucose-6-phosphate isomerase: pgi (SM11_chr0123); glucose-6-phosphate isomerase, archaeal: pgiA1 (SM11_chr2708), SM11_pD0449.
Step 10: alpha-D-Glucose 6-phosphate <=> beta-D-Glucose 6-phosphate (R02739, EC 5.3.1.9). Catalysed by glucose-6-phosphate isomerase: pgi; glucose-6-phosphate isomerase, archaeal: pgiA1, SM11_pD0449.

Entner-Doudoroff pathway, glucose-6P => glyceraldehyde-3P + pyruvate (module M00008, complete in this genome)
Step 1: beta-D-Glucose 6-phosphate => D-Glucono-1,5-lactone 6-phosphate. Reaction R02736 (zwf), as in step 1 of module M00004.
Step 2: D-Glucono-1,5-lactone 6-phosphate => 6-Phospho-D-gluconate. Reaction R02035 (pgl), as in step 2 of module M00004.
Step 3: 6-Phospho-D-gluconate => 2-Dehydro-3-deoxy-6-phospho-D-gluconate. 6-Phospho-D-gluconate <=> 2-Dehydro-3-deoxy-6-phospho-D-gluconate + H2O (R02036, EC 4.2.1.12). Catalysed by phosphogluconate dehydratase: edd (SM11_chr0341).
Step 4: 2-Dehydro-3-deoxy-6-phospho-D-gluconate <=> D-Glyceraldehyde 3-phosphate + Pyruvate (R05605, EC 4.1.2.14). Catalysed by 2-dehydro-3-deoxyphosphogluconate aldolase / (4S)-4-hydroxy-2-oxoglutarate aldolase: eda1 (SM11_chr2709), eda2 (SM11_chr3053).

Further reactions
- D-Fructose 1,6-bisphosphate <=> D-Glyceraldehyde 3-phosphate. D-Fructose 1,6-bisphosphate <=> Glycerone phosphate + D-Glyceraldehyde 3-phosphate (R01068, EC 4.1.2.13). Catalysed by fructose-bisphosphate aldolase, class I: fbaB (SM11_chr2932); fructose-bisphosphate aldolase, class II: cbbA2 (SM11_pD0737), cbbA (SM11_pD1411).
- D-Ribose 5-phosphate <=> 5-Phospho-alpha-D-ribose 1-diphosphate. ATP + D-Ribose 5-phosphate <=> AMP + 5-Phospho-alpha-D-ribose 1-diphosphate (R01049, EC 2.7.6.1). Catalysed by ribose-phosphate pyrophosphokinase: prsA (SM11_chr0833).
- 2-Dehydro-3-deoxy-D-gluconate => 2-Dehydro-3-deoxy-6-phospho-D-gluconate. ATP + 2-Dehydro-3-deoxy-D-gluconate <=> ADP + 2-Dehydro-3-deoxy-6-phospho-D-gluconate (R01541, EC 2.7.1.45). Catalysed by 2-dehydro-3-deoxygluconokinase: kdgK (SM11_chr2559).
- D-Xylulose 5-phosphate => D-Glyceraldehyde 3-phosphate. D-Xylulose 5-phosphate + Orthophosphate <=> Acetyl phosphate + D-Glyceraldehyde 3-phosphate + H2O (R01621, EC 4.1.2.9). Catalysed by xylulose-5-phosphate/fructose-6-phosphate phosphoketolase: SM11_chr3577, SM11_pC1350.
- D-Fructose 6-phosphate <=> D-Fructose 1,6-bisphosphate. Diphosphate + D-Fructose 6-phosphate <=> Orthophosphate + D-Fructose 1,6-bisphosphate (R00764, EC 2.7.1.90). Catalysed by diphosphate-dependent phosphofructokinase: pfp (SM11_chr1127).
- D-Fructose 1,6-bisphosphate => D-Fructose 6-phosphate. D-Fructose 1,6-bisphosphate + H2O <=> D-Fructose 6-phosphate + Orthophosphate (R00762, EC 3.1.3.11). Catalysed by fructose-1,6-bisphosphatase I: cbbF (SM11_pD1408).
- alpha-D-Glucose 6-phosphate <=> beta-D-Fructose 6-phosphate (R02740, EC 5.3.1.9). Catalysed by glucose-6-phosphate isomerase: pgi; glucose-6-phosphate isomerase, archaeal: pgiA1, SM11_pD0449.
- D-Gluconic acid => 6-Phospho-D-gluconate. ATP + D-Gluconic acid <=> ADP + 6-Phospho-D-gluconate (R01737, EC 2.7.1.12). Catalysed by gluconokinase: idnK (SM11_pC1528), gntK (SM11_pD0894).
- D-Glycerate => 2-Phospho-D-glycerate. D-Glycerate + ATP <=> 2-Phospho-D-glycerate + ADP (R08572, EC 2.7.1.165). Catalysed by glycerate 2-kinase: ttuD1 (SM11_chr3417), ttuD3 (SM11_pC0883), ttuD2 (SM11_pD0234).
- D-Glucono-1,5-lactone => D-Gluconic acid. D-Glucono-1,5-lactone + H2O <=> D-Gluconic acid (R01519, EC 3.1.1.17). Catalysed by gluconolactonase: SM11_pC1637, SM11_pD1173.
- D-Ribose <=> D-Ribose 5-phosphate. ATP + D-Ribose <=> ADP + D-Ribose 5-phosphate (R01051, EC 2.7.1.15). Catalysed by ribokinase: rbsK (SM11_chr0051).
- alpha-D-Ribose 1-phosphate <=> D-Ribose 5-phosphate (R01057, EC 5.4.2.2, 5.4.2.7). Catalysed by phosphoglucomutase: pgm (SM11_chr3014); phosphopentomutase: deoB (SM11_chr3605).
- 2-Deoxy-D-ribose 1-phosphate <=> 2-Deoxy-D-ribose 5-phosphate (R02749, EC 5.4.2.7). Catalysed by phosphopentomutase: deoB.
- 2-Deoxy-D-ribose 5-phosphate <=> D-Glyceraldehyde 3-phosphate. 2-Deoxy-D-ribose 5-phosphate <=> D-Glyceraldehyde 3-phosphate + Acetaldehyde (R01066, EC 4.1.2.4). Catalysed by deoxyribose-phosphate aldolase: deoC (SM11_chr2714), deoC (SM11_pD0790).
- Deoxyribose <=> 2-Deoxy-D-ribose 5-phosphate. 2-Deoxy-D-ribose 5-phosphate + ADP <=> Deoxyribose + ATP (R02750, EC 2.7.1.15). Catalysed by ribokinase: rbsK.
- D-Glucose => D-Glucono-1,5-lactone. D-Glucose + Ubiquinone <=> D-Glucono-1,5-lactone + Ubiquinol (R06620, EC 1.1.5.2). Catalysed by quinoprotein glucose dehydrogenase: gcd1 (SM11_chr0640).
- D-Ribose 1,5-bisphosphate => 5-Phospho-alpha-D-ribose 1-diphosphate. D-Ribose 1,5-bisphosphate + ATP <=> 5-Phospho-alpha-D-ribose 1-diphosphate + ADP (R06836, EC 2.7.4.23). Catalysed by ribose 1,5-bisphosphokinase: phnN (SM11_pD0758).

Modules complete in this genome
- Glucuronate degradation, glucuronate => pyruvate + glyceraldehyde-3P (M00061)
- Pentose phosphate pathway (Pentose phosphate cycle) (M00004)
- PRPP biosynthesis, ribose-5P => PRPP (M00005)
- Pentose phosphate pathway, oxidative phase, glucose-6P => ribulose-5P (M00006)
- Pentose phosphate pathway, non-oxidative phase, fructose-6P => ribose-5P (M00007)
- Entner-Doudoroff pathway, glucose-6P => glyceraldehyde-3P + pyruvate (M00008)
